Pathway: Sulfur metabolism - Microbulbifer sp. SH-1
KEGG pathway micl00920
Organism: Microbulbifer sp. SH-1 (Prokaryotes > Bacteria > other Gammaproteobacteria > Microbulbifer)
Genes are placed on KEGG's reference pathway by orthology. The organism may not use every step.
Only part of this genome's gene assignments is listed here.
Class: Metabolism > Energy metabolism

[Cysteine biosynthesis, serine => cysteine (module M00021, complete in this genome)]
1. L-Serine => O-Acetyl-L-serine. L-Serine + Acetyl-CoA <=> O-Acetyl-L-serine + CoA (R00586, EC 2.3.1.30). Catalysed by serine O-acetyltransferase: cysE (GNX18_15320), cysE (GNX18_19260).
2. O-Acetyl-L-serine + Hydrogen sulfide => L-Cysteine. O-Acetyl-L-serine + Hydrogen sulfide <=> L-Cysteine + Acetate (R00897, EC 2.5.1.47). Catalysed by cysteine synthase: cysK (GNX18_14795).

[Further reactions]
  Sulfate <=> Adenylyl sulfate. ATP + Sulfate <=> Diphosphate + Adenylyl sulfate (R00529, EC 2.7.7.4). Catalysed by sulfate adenylyltransferase: sat (GNX18_00260).
  Adenylyl sulfate => 3'-Phosphoadenylyl sulfate. ATP + Adenylyl sulfate <=> ADP + 3'-Phosphoadenylyl sulfate (R00509, EC 2.7.1.25). Catalysed by adenylylsulfate kinase: cysC (GNX18_05980).
  3-(Methylthio)propanoyl-CoA => 3-(Methylthio)acryloyl-CoA. 3-(Methylthio)propanoyl-CoA + Acceptor <=> 3-(Methylthio)acryloyl-CoA + Reduced acceptor (R11130, EC 1.3.99.41). Catalysed by 3-(methylsulfanyl)propanoyl-CoA dehydrogenase: GNX18_12075.
  3'-Phosphoadenylyl sulfate => Adenylyl sulfate. 3'-Phosphoadenylyl sulfate + H2O <=> Adenylyl sulfate + Orthophosphate (R00508, EC 3.1.3.7). Catalysed by 3'(2'), 5'-bisphosphate nucleotidase: cysQ (GNX18_14800).
  L-Homoserine => O-Succinyl-L-homoserine. Succinyl-CoA + L-Homoserine <=> CoA + O-Succinyl-L-homoserine (R01777, EC 2.3.1.46). Catalysed by homoserine O-acetyltransferase/O-succinyltransferase: GNX18_12725.

[Modules complete in this genome]
  Cysteine biosynthesis, serine => cysteine (M00021)
